Methane metabolism in Lacticaseibacillus sharpeae JCM 1186 = DSM 20505
Subsystem of Lactobacillus sharpeae JCM 1186 = DSM 20505 (Tjmoutinho/Lactobacillus), a genome-scale metabolic model of Lacticaseibacillus sharpeae JCM 1186 = DSM 20505. It holds 3 reactions and 5 genes.
The model file names no subsystems; reactions are grouped by the subsystem or pathway that their identifiers have in BiGG, VMH, KEGG or MetaCyc, so a group may be only a fragment of its pathway.

- ATP + D-fructose-6-phosphate <-> ADP + H+ + D-fructose-1,6-bisphosphate in the cytosol. ATP:D-fructose-6-phosphate 1-phosphotransferase (EC 2.7.1.11), encoded by 1291052_._5_._peg_._774 or (1291052_._5_._peg_._1305 or 1291052_._5_._peg_._726).
- D-fructose-1,6-bisphosphate <-> Glycerone-phosphate + Glyceraldehyde3-phosphate in the cytosol. D-fructose-1,6-bisphosphate D-glyceraldehyde-3-phosphate-lyase (glycerone-phosphate-forming) (EC 4.1.2.13), encoded by 1291052_._5_._peg_._1712.
- Phosphoenolpyruvate + Sulfite -> (2R)-Phosphosulfolactate in the cytosol. (2R)-O-phospho-3-sulfolactate sulfo-lyase (EC 4.4.1.19), encoded by 1291052_._5_._peg_._2247.